One subsystem of Mannheimia succiniciproducens MBEL55E (ModelSEED/ProjectNotebooks), a genome-scale metabolic model of [Mannheimia] succiniciproducens MBEL55E: 32 reactions and 11 genes.
The model file names no subsystems; reactions are grouped by the subsystem or pathway that their identifiers have in BiGG, VMH, KEGG or MetaCyc, so a group may be only a fragment of its pathway.

1. Palmitate:CoA ligase (AMP-forming), EC 6.2.1.3
   CoA + H+ + Palmitate + ATP → PPi + Palmitoyl-CoA + AMP  (cytosol)
   Genes: peg_2133 or peg_1274

2. hexadecanoyl-ACP:[acyl-carrier-protein] transferase
   CoA + hexadecanoyl-acp ⇌ Palmitoyl-CoA + ACP  (cytosol)
   Genes: peg_1760

3. malonyl-ACP:[acyl-carrier-protein] transferase, EC 2.3.1.39, 2.3.1.85, 2.3.1.86
   ACP + Malonyl-CoA ⇌ CoA + Malonyl-acyl-carrierprotein-  (cytosol)
   Genes: peg_1760

4. hexanoyl-[acyl-carrier protein]:malonyl-[acyl-carrier-protein], EC 2.3.1.179, 2.3.1.180, 2.3.1.41
   Hexanoyl-ACP + H+ + Malonyl-acyl-carrierprotein- → ACP + CO2 + 3-oxooctanoyl-acp  (cytosol)
   Genes: peg_1496 or peg_1759 or peg_1758

5. (3R)-3-Hydroxyoctanoyl-[acyl-carrier-protein]:NADP+ oxidoreductase, EC 1.1.1.100, 2.3.1.85, 2.3.1.86
   NADP + (R)-3-Hydroxyoctanoyl-[acyl-carrier protein] ⇌ H+ + NADPH + 3-oxooctanoyl-acp  (cytosol)
   Genes: peg_2021 or peg_1761

6. acetyl-CoA:[acyl-carrier-protein] S-acetyltransferase, EC 2.3.1.179, 2.3.1.180, 2.3.1.38
   ACP + Acetyl-CoA ⇌ CoA + Acetyl-ACP  (cytosol)
   Genes: peg_1759 and peg_1758

7. Acyl-[acyl-carrier-protein]:malonyl-[acyl-carrier-protein], EC 2.3.1.179, 2.3.1.180, 2.3.1.41
   Acetyl-ACP + H+ + Malonyl-acyl-carrierprotein- → Acetoacetyl-ACP + ACP + CO2  (cytosol)
   Genes: peg_1496 or peg_1759 or peg_1758

8. (3R)-3-Hydroxybutanoyl-[acyl-carrier protein]:NADP+ oxidoreductase, EC 1.1.1.100, 2.3.1.85, 2.3.1.86
   (R)-3-Hydroxybutanoyl-[acyl-carrier protein] + NADP ⇌ Acetoacetyl-ACP + H+ + NADPH  (cytosol)
   Genes: peg_2021 or peg_1761

9. Octanoyl-[acyl-carrier protein]:malonyl-[acyl-carrier-protein], EC 2.3.1.179, 2.3.1.180, 2.3.1.41
   Octanoyl-ACP + H+ + Malonyl-acyl-carrierprotein- → ACP + CO2 + 3-oxodecanoyl-acp  (cytosol)
   Genes: peg_1496 or peg_1759 or peg_1758

10. (3R)-3-Hydroxydecanoyl-[acyl-carrier-protein]:NADP+ oxidoreductase, EC 1.1.1.100, 2.3.1.85, 2.3.1.86
   NADP + (R)-3-Hydroxydecanoyl-[acyl-carrier protein] ⇌ H+ + NADPH + 3-oxodecanoyl-acp  (cytosol)
   Genes: peg_2021 or peg_1761

11. Tetradecanoyl-[acyl-carrier protein]:malonyl-[acyl-carrier-protein], EC 2.3.1.179, 2.3.1.180, 2.3.1.41
   H+ + Malonyl-acyl-carrierprotein- + Myristoyl-ACP → 3-oxohexadecanoyl-acp + ACP + CO2  (cytosol)
   Genes: peg_1496 or peg_1759 or peg_1758

12. (3R)-3-Hydroxypalmitoyl-[acyl-carrier-protein]:NADP+ oxidoreductase, EC 1.1.1.100, 2.3.1.85, 2.3.1.86
   NADP + R-3-hydroxypalmitoyl-acyl-carrierprotein- ⇌ 3-oxohexadecanoyl-acp + H+ + NADPH  (cytosol)
   Genes: peg_2021 or peg_1761

13. dodecanoyl-[acyl-carrier-protein]:malonyl-[acyl-carrier-protein], EC 2.3.1.179, 2.3.1.180, 2.3.1.41
   H+ + Dodecanoyl-ACP + Malonyl-acyl-carrierprotein- → ACP + CO2 + 3-oxotetradecanoyl-acp  (cytosol)
   Genes: peg_1496 or peg_1759 or peg_1758

14. (3R)-3-Hydroxytetradecanoyl-[acyl-carrier-protein]:NADP+, EC 1.1.1.100, 2.3.1.85, 2.3.1.86
   HMA + NADP ⇌ H+ + NADPH + 3-oxotetradecanoyl-acp  (cytosol)
   Genes: peg_2021 or peg_1761

15. butyryl-[acyl-carrier protein]:malonyl-[acyl-carrier-protein], EC 2.3.1.179, 2.3.1.180, 2.3.1.41
   Butyryl-ACP + H+ + Malonyl-acyl-carrierprotein- → 3-Oxohexanoyl-[acp] + ACP + CO2  (cytosol)
   Genes: peg_1496 or peg_1759 or peg_1758

16. (3R)-3-Hydroxyhexanoyl-[acyl-carrier-protein]:NADP+ oxidoreductase, EC 1.1.1.100, 2.3.1.85, 2.3.1.86
   NADP + D-3-Hydroxyhexanoyl-[acp] ⇌ 3-Oxohexanoyl-[acp] + H+ + NADPH  (cytosol)
   Genes: peg_2021 or peg_1761

17. Decanoyl-[acyl-carrier protein]:malonyl-[acyl-carrier-protein], EC 2.3.1.179, 2.3.1.180, 2.3.1.41
   H+ + Decanoyl-ACP + Malonyl-acyl-carrierprotein- → 3-oxododecanoyl-acp + ACP + CO2  (cytosol)
   Genes: peg_1496 or peg_1759 or peg_1758

18. (3R)-3-Hydroxydodecanoyl-[acyl-carrier-protein]:NADP+ oxidoreductase, EC 1.1.1.100, 2.3.1.85, 2.3.1.86
   D-3-Hydroxydodecanoyl-[acp] + NADP ⇌ 3-oxododecanoyl-acp + H+ + NADPH  (cytosol)
   Genes: peg_2021 or peg_1761

19. (3R)-3-Hydroxybutanoyl-[acyl-carrier-protein] hydro-lyase, EC 4.2.1.58
   (R)-3-Hydroxybutanoyl-[acyl-carrier protein] ⇌ H2O + But-2-enoyl-[acyl-carrier protein]  (cytosol)
   Genes: peg_1122 or peg_436

20. Butyryl-[acyl-carrier protein]:malonyl-CoA, EC 1.3.1.9, 2.3.1.86
   NADH + But-2-enoyl-[acyl-carrier protein] + H+ → Butyryl-ACP + NAD  (cytosol)
   Genes: peg_1376

21. (3R)-3-Hydroxybutanoyl-[acyl-carrier-protein] hydro-lyase, EC 2.3.1.85, 2.3.1.86, 4.2.1.58
   D-3-Hydroxydodecanoyl-[acp] ⇌ (2E)-Dodecenoyl-[acp] + H2O  (cytosol)
   Genes: peg_1122 or peg_436

22. Dodecanoyl-[acyl-carrier protein]:malonyl-CoA, EC 1.3.1.9, 2.3.1.86
   (2E)-Dodecenoyl-[acp] + NADH + H+ → NAD + Dodecanoyl-ACP  (cytosol)
   Genes: peg_1376

23. (3R)-3-Hydroxypalmitoyl-[acyl-carrier-protein] hydro-lyase, EC 2.3.1.85, 2.3.1.86, 4.2.1.61
   R-3-hydroxypalmitoyl-acyl-carrierprotein- ⇌ H2O + (2E)-Hexadecenoyl-[acp]  (cytosol)
   Genes: peg_1122 or peg_436

24. Hexadecanoyl-[acyl-carrier protein]:malonyl-CoA, EC 1.3.1.9, 2.3.1.86
   NADH + H+ + (2E)-Hexadecenoyl-[acp] → NAD + hexadecanoyl-acp  (cytosol)
   Genes: peg_1376

25. (3R)-3-Hydroxybutanoyl-[acyl-carrier-protein] hydro-lyase, EC 2.3.1.85, 2.3.1.86, 4.2.1.58
   (R)-3-Hydroxydecanoyl-[acyl-carrier protein] ⇌ (2E)-Decenoyl-[acp] + H2O  (cytosol)
   Genes: peg_1122 or peg_436

26. Decanoyl-[acyl-carrier protein]:malonyl-CoA, EC 1.3.1.9, 2.3.1.86
   (2E)-Decenoyl-[acp] + NADH + H+ → NAD + Decanoyl-ACP  (cytosol)
   Genes: peg_1376

27. (3R)-3-Hydroxybutanoyl-[acyl-carrier-protein] hydro-lyase, EC 2.3.1.85, 2.3.1.86, 4.2.1.58
   (R)-3-Hydroxyoctanoyl-[acyl-carrier protein] ⇌ (2E)-Octenoyl-[acp] + H2O  (cytosol)
   Genes: peg_1122 or peg_436

28. Octanoyl-[acyl-carrier protein]:malonyl-CoA, EC 1.3.1.9, 2.3.1.86
   NADH + (2E)-Octenoyl-[acp] + H+ → Octanoyl-ACP + NAD  (cytosol)
   Genes: peg_1376

29. (3R)-3-Hydroxybutanoyl-[acyl-carrier-protein] hydro-lyase, EC 2.3.1.85, 2.3.1.86, 4.2.1.58
   D-3-Hydroxyhexanoyl-[acp] ⇌ (2E)-Hexenoyl-[acp] + H2O  (cytosol)
   Genes: peg_1122 or peg_436

30. Hexanoyl-[acyl-carrier protein]:malonyl-CoA, EC 1.3.1.9, 2.3.1.86
   NADH + (2E)-Hexenoyl-[acp] + H+ → NAD + Hexanoyl-ACP  (cytosol)
   Genes: peg_1376

31. (3R)-3-Hydroxypalmitoyl-[acyl-carrier-protein] hydro-lyase, EC 2.3.1.85, 2.3.1.86, 4.2.1.59
   HMA ⇌ (2E)-Tetradecenoyl-[acp] + H2O  (cytosol)
   Genes: peg_1122 or peg_436

32. Tetradecanoyl-[acyl-carrier protein]:malonyl-CoA, EC 1.3.1.9, 2.3.1.86
   NADH + (2E)-Tetradecenoyl-[acp] + H+ → NAD + Myristoyl-ACP  (cytosol)
   Genes: peg_1376

Genes: peg_2133, peg_1274, peg_1496, peg_1759, peg_1758, peg_1760, peg_1376, peg_1122, peg_436, peg_2021, peg_1761

Subsystem: Fatty acid biosynthesis